One subsystem of Gut microbiome atlas model msp_0307, a genome-scale metabolic model of Dorea longicatena 1 (metagenomic species pangenome msp_0307): 11 reactions.
The model file names no subsystems; reactions are grouped by the subsystem or pathway that their identifiers have in BiGG, VMH, KEGG or MetaCyc, so a group may be only a fragment of its pathway.

- H2O + Glycerophosphocholine → Glycerol-3-phosphate + Choline in the cytosol. sn-Glycero-3-phosphocholine glycerophosphohydrolase (EC 3.1.4.2, 3.1.4.46), no gene assigned.
- FAD + Glycerol-3-phosphate ⇌ Glycerone-phosphate + FADH2 in the cytosol. sn-Glycerol-3-phosphate:(acceptor) 2-oxidoreductase (EC 1.1.99.5), no gene assigned.
- NADH + H+ + Glycerone-phosphate → NAD + Glycerol-3-phosphate in the cytosol. sn-Glycerol-3-phosphate:NAD+ 2-oxidoreductase (EC 1.1.1.8, 1.1.1.94, 1.1.1.261), no gene assigned.
- Glycerol-3-phosphate + CDP-diacylglycerol → CMP + Phosphatidylglycerophosphate in the cytosol. CDPdiacylglycerol:sn-glycerol-3-phosphate 3-phosphatidyltransferase (EC 2.7.8.5), no gene assigned.
- H2O + Glycerophosphoethanolamine → Glycerol-3-phosphate + Aminoethanol in the cytosol. sn-Glycero-3-phosphoethanolamine glycerophosphohydrolase (EC 3.1.4.2, 3.1.4.46), no gene assigned.
- CTP + 1,2-diacyl-sn-glycerol 3-phosphate ⇌ PPi + CDP-diacylglycerol in the cytosol. CTP:phosphatidate cytidyltransferase (EC 2.7.7.41), no gene assigned.
- CDP-diacylglycerol + Phosphatidylglycerol → CMP + Cardiolipin in the cytosol. rxn06081 (EC 2.7.8.-), no gene assigned.
- 2 Phosphatidylglycerol ⇌ Glycerol + Cardiolipin in the cytosol. cardiolipin synthase (EC 2.7.8.-), no gene assigned.
- S-Adenosyl-homocysteine + H+ + Lecithin → S-Adenosyl-L-methionine + Phosphatidyl-N-dimethylethanolamine in the cytosol. S-Adenosyl-L-methionine:phosphatidyl-N-methylethanolamine (EC 2.1.1.71), no gene assigned.
- S-Adenosyl-L-methionine + Phosphatidylethanolamine → S-Adenosyl-homocysteine + H+ + Phosphatidyl-N-methylethanolamine in the cytosol. S-Adenosyl-L-methionine:phosphatidylethanolamine N-methyltransferase (EC 2.1.1.17), no gene assigned.
- S-Adenosyl-L-methionine + Phosphatidyl-N-methylethanolamine ⇌ S-Adenosyl-homocysteine + Phosphatidyl-N-dimethylethanolamine in the cytosol. S-Adenosyl-L-methionine:phosphatidyl-N-methylethanolamine (EC 2.1.1.71), no gene assigned.

Subsystem: Glycerophospholipid metabolism